# Microbial metabolism in diverse environments - Sulfitobacter sp. OXR-159
KEGG pathway sulq01120
Organism: Sulfitobacter sp. OXR-159 (Prokaryotes > Bacteria > Alphaproteobacteria > Sulfitobacter)
The steps and any description are KEGG's general ones. This genome's genes are matched to them by orthology.
Only part of this genome's gene assignments is listed here.
Class: Pathway map

[Dimethylsulfoniopropionate (DMSP) degradation, demethylation pathway, DMSP => methanethiol (module M00990, partly present)]
Step 1: S,S-Dimethyl-beta-propiothetin <=> 3-(Methylthio)propanoate. Reaction R10333.
Step 2: 3-(Methylthio)propanoate <=> 3-(Methylthio)propanoyl-CoA. ATP + 3-(Methylthio)propanoate + CoA <=> AMP + Diphosphate + 3-(Methylthio)propanoyl-CoA (R10820, EC 6.2.1.44). Catalysed by 3-(methylthio)propionyl---CoA ligase: T8A63_08250.
Step 3: 3-(Methylthio)propanoyl-CoA <=> 3-(Methylthio)acryloyl-CoA. 3-(Methylthio)propanoyl-CoA + Acceptor <=> 3-(Methylthio)acryloyl-CoA + Reduced acceptor (R11130, EC 1.3.99.41). Catalysed by 3-(methylsulfanyl)propanoyl-CoA dehydrogenase: T8A63_03715.
Step 4: 3-(Methylthio)acryloyl-CoA <=> Methanethiol + Acetaldehyde. Reaction R10936.

[Further reactions]
Acetyl-CoA <=> Malonyl-CoA. ATP + Acetyl-CoA + HCO3- <=> ADP + Orthophosphate + Malonyl-CoA (R00742, EC 6.4.1.2). Catalysed by acetyl-CoA carboxylase, biotin carboxylase subunit: accC (T8A63_10575); acetyl-CoA carboxylase carboxyl transferase subunit beta: accD (T8A63_17380).
Propenoyl-CoA <=> Propanoyl-CoA. Propanoyl-CoA + NADP+ <=> Propenoyl-CoA + NADPH + H+ (R00919, EC 1.3.1.-). Catalysed by acrylyl-CoA reductase (NADPH): acuI (T8A63_09135).
(R)-Methylmalonyl-CoA <=> Succinyl-CoA (R00833, EC 5.4.99.2). Catalysed by methylmalonyl-CoA mutase: scpA (T8A63_04785).
Succinate <=> Fumarate. Quinone + Succinate <=> Hydroquinone + Fumarate (R02164, EC 1.3.5.1). Catalysed by succinate dehydrogenase flavoprotein subunit: sdhA (T8A63_13770).
Fumarate <=> (S)-Malate. (S)-Malate <=> Fumarate + H2O (R01082, EC 4.2.1.2). Catalysed by fumarate hydratase, class II: fumC (T8A63_09180).
L-Malyl-CoA <=> Acetyl-CoA + Glyoxylate (R00473, EC 4.1.3.24). Catalysed by malyl-CoA/(S)-citramalyl-CoA lyase: T8A63_17010.
Propanoyl-CoA <=> L-erythro-3-Methylmalyl-CoA. Propanoyl-CoA + Glyoxylate <=> L-erythro-3-Methylmalyl-CoA (R00934, EC 4.1.3.24). Catalysed by malyl-CoA/(S)-citramalyl-CoA lyase: T8A63_17010.
(3S)-Citramalyl-CoA <=> Acetyl-CoA + Pyruvate (R00237, EC 4.1.3.25). Catalysed by malyl-CoA/(S)-citramalyl-CoA lyase: T8A63_17010.
Pyruvate <=> Oxaloacetate. ATP + Pyruvate + HCO3- <=> ADP + Orthophosphate + Oxaloacetate (R00344, EC 6.4.1.1). Catalysed by pyruvate carboxylase: T8A63_05550.
Oxaloacetate <=> (S)-Malate. (S)-Malate + NAD+ <=> Oxaloacetate + NADH + H+ (R00342, EC 1.1.1.37). Catalysed by malate dehydrogenase: mdh (T8A63_13785).
Succinate <=> Succinyl-CoA. ATP + Succinate + CoA <=> ADP + Orthophosphate + Succinyl-CoA (R00405, EC 6.2.1.5). Catalysed by succinyl-CoA synthetase alpha subunit: sucD (T8A63_13835); succinyl-CoA synthetase beta subunit: sucC (T8A63_13820).
2-Oxoglutarate <=> Isocitrate. Isocitrate + NADP+ <=> 2-Oxoglutarate + CO2 + NADPH + H+ (R00267, EC 1.1.1.42). Catalysed by isocitrate dehydrogenase: T8A63_08335.
Isocitrate <=> Oxalosuccinate. Isocitrate + NADP+ <=> Oxalosuccinate + NADPH + H+ (R01899, EC 1.1.1.42). Catalysed by isocitrate dehydrogenase: T8A63_08335.
Oxalosuccinate <=> 2-Oxoglutarate. Oxalosuccinate <=> 2-Oxoglutarate + CO2 (R00268, EC 1.1.1.42). Catalysed by isocitrate dehydrogenase: T8A63_08335.
2-Oxoglutarate <=> L-Glutamate. L-Glutamate + NADP+ + H2O <=> 2-Oxoglutarate + Ammonia + NADPH + H+ (R00248, EC 1.4.1.13). Catalysed by glutamate synthase (NADPH) large chain: gltB (T8A63_01070).
3-Phospho-D-glyceroyl phosphate <=> D-Glyceraldehyde 3-phosphate. D-Glyceraldehyde 3-phosphate + Orthophosphate + NAD+ <=> 3-Phospho-D-glyceroyl phosphate + NADH + H+ (R01061, EC 1.2.1.12). Catalysed by glyceraldehyde 3-phosphate dehydrogenase (phosphorylating): gap (T8A63_10180).
D-Fructose 1,6-bisphosphate <=> D-Fructose 6-phosphate. D-Fructose 1,6-bisphosphate + H2O <=> D-Fructose 6-phosphate + Orthophosphate (R00762, EC 3.1.3.11). Catalysed by fructose-1,6-bisphosphatase II / sedoheptulose-1,7-bisphosphatase: glpX (T8A63_05290).
D-Erythrose 4-phosphate + D-Fructose 6-phosphate <=> Sedoheptulose 7-phosphate + D-Glyceraldehyde 3-phosphate. Sedoheptulose 7-phosphate + D-Glyceraldehyde 3-phosphate <=> D-Erythrose 4-phosphate + D-Fructose 6-phosphate (R08575, EC 2.2.1.2). Catalysed by transaldolase: fsa (T8A63_03870).
Sedoheptulose 1,7-bisphosphate <=> Sedoheptulose 7-phosphate. Sedoheptulose 1,7-bisphosphate + H2O <=> Sedoheptulose 7-phosphate + Orthophosphate (R01845, EC 3.1.3.11, 3.1.3.37). Catalysed by fructose-1,6-bisphosphatase II / sedoheptulose-1,7-bisphosphatase: glpX.
D-Ribose 5-phosphate <=> D-Ribulose 5-phosphate (R01056, EC 5.3.1.6). Catalysed by ribose 5-phosphate isomerase A: rpiA (T8A63_05325).
10-Formyltetrahydrofolate <=> 5,10-Methenyltetrahydrofolate. 5,10-Methenyltetrahydrofolate + H2O <=> 10-Formyltetrahydrofolate + H+ (R01655, EC 3.5.4.9). Catalysed by methylenetetrahydrofolate dehydrogenase (NADP+) / methenyltetrahydrofolate cyclohydrolase: folD (T8A63_03980).
5,10-Methenyltetrahydrofolate <=> 5,10-Methylenetetrahydrofolate. 5,10-Methylenetetrahydrofolate + NADP+ <=> 5,10-Methenyltetrahydrofolate + NADPH (R01220, EC 1.5.1.5). Catalysed by methylenetetrahydrofolate dehydrogenase (NADP+) / methenyltetrahydrofolate cyclohydrolase: folD.
(2R)-3-Sulfolactate <=> 3-Sulfopyruvate. (2R)-3-Sulfolactate + NAD+ <=> 3-Sulfopyruvate + NADH + H+ (R07136, EC 1.1.1.37). Catalysed by malate dehydrogenase: mdh.
2-Dehydro-3-deoxy-6-phospho-D-gluconate <=> Pyruvate + D-Glyceraldehyde 3-phosphate. 2-Dehydro-3-deoxy-6-phospho-D-gluconate <=> D-Glyceraldehyde 3-phosphate + Pyruvate (R05605, EC 4.1.2.14). Catalysed by 2-dehydro-3-deoxyphosphogluconate aldolase / (4S)-4-hydroxy-2-oxoglutarate aldolase: eda (T8A63_15505).
Pyruvate <=> Phosphoenolpyruvate. ATP + Pyruvate <=> ADP + Phosphoenolpyruvate (R00200, EC 2.7.1.40). Catalysed by pyruvate kinase: pyk (T8A63_16970).
Pyruvate <=> Acetyl-CoA. Pyruvate + CoA + NAD+ <=> Acetyl-CoA + CO2 + NADH + H+ (R00209, EC 1.2.1.104). Catalysed by pyruvate dehydrogenase E1 component subunit alpha: pdhA (T8A63_10320); pyruvate dehydrogenase E1 component subunit beta: T8A63_10330; dihydrolipoyl dehydrogenase: lpdA (T8A63_10250), lpdA (T8A63_13875).
L-Glutamate <=> L-Glutamine. 2 L-Glutamate + NADP+ <=> L-Glutamine + 2-Oxoglutarate + NADPH + H+ (R00114, EC 1.4.1.13). Catalysed by glutamate synthase (NADPH) large chain: gltB.
2-Oxoglutarate <=> Succinyl-CoA. 2-Oxoglutarate + CoA + NAD+ <=> Succinyl-CoA + CO2 + NADH + H+ (R08549, EC 1.2.1.105). Catalysed by dihydrolipoyl dehydrogenase: lpdA.
L-Glutamate <=> L-Glutamyl-tRNA(Glu). tRNA(Glu) + L-Glutamate + ATP <=> L-Glutamyl-tRNA(Glu) + Diphosphate + AMP (R05578, EC 6.1.1.17). Catalysed by glutamyl-tRNA synthetase: gltX (T8A63_09925), gltX (T8A63_15970).
Homogentisate <=> 4-Maleylacetoacetate. Homogentisate + Oxygen <=> 4-Maleylacetoacetate (R02519, EC 1.13.11.5). Catalysed by homogentisate 1,2-dioxygenase: hmgA (T8A63_16665).
Urea <=> HCO3- + Ammonia. Urea + 2 H2O <=> HCO3- + 2 Ammonia (R13420, EC 3.5.1.5). Catalysed by urease subunit alpha: ureC (T8A63_18855).
Acrylamide <=> Acrylonitrile. Acrylamide <=> Acrylonitrile + H2O (R05379, EC 4.2.1.84). Catalysed by nitrile hydratase subunit alpha: nthA (T8A63_05085).
O-Phospho-L-serine <=> L-Serine. O-Phospho-L-serine + H2O <=> L-Serine + Orthophosphate (R00582, EC 3.1.3.3). Catalysed by phosphoserine phosphatase: serB (T8A63_17915).
LL-2,6-Diaminoheptanedioate <=> meso-2,6-Diaminoheptanedioate (R02735, EC 5.1.1.7). Catalysed by diaminopimelate epimerase: dapF (T8A63_00995).
2,3,4,5-Tetrahydrodipicolinate <=> (2S,4S)-4-Hydroxy-2,3,4,5-tetrahydrodipicolinate. 2,3,4,5-Tetrahydrodipicolinate + NAD+ + H2O <=> (2S,4S)-4-Hydroxy-2,3,4,5-tetrahydrodipicolinate + NADH + H+ (R04198, EC 1.17.1.8). Catalysed by 4-hydroxy-tetrahydrodipicolinate reductase: dapB (T8A63_02150).
2,3,4,5-Tetrahydrodipicolinate <=> (2S,4S)-4-Hydroxy-2,3,4,5-tetrahydrodipicolinate. 2,3,4,5-Tetrahydrodipicolinate + NADP+ + H2O <=> (2S,4S)-4-Hydroxy-2,3,4,5-tetrahydrodipicolinate + NADPH + H+ (R04199, EC 1.17.1.8). Catalysed by 4-hydroxy-tetrahydrodipicolinate reductase: dapB.
2,3,4,5-Tetrahydrodipicolinate <=> N-Succinyl-2-L-amino-6-oxoheptanedioate. Succinyl-CoA + 2,3,4,5-Tetrahydrodipicolinate + H2O <=> CoA + N-Succinyl-2-L-amino-6-oxoheptanedioate (R04365, EC 2.3.1.117). Catalysed by 2,3,4,5-tetrahydropyridine-2,6-dicarboxylate N-succinyltransferase: dapD (T8A63_17705).
N-Succinyl-LL-2,6-diaminoheptanedioate <=> N-Succinyl-2-L-amino-6-oxoheptanedioate. N-Succinyl-LL-2,6-diaminoheptanedioate + 2-Oxoglutarate <=> N-Succinyl-2-L-amino-6-oxoheptanedioate + L-Glutamate (R04475, EC 2.6.1.17). Catalysed by acetylornithine/N-succinyldiaminopimelate aminotransferase: T8A63_12970.
Phenylacetonitrile <=> 2-Phenylacetamide. Phenylacetonitrile + H2O <=> 2-Phenylacetamide (R07854, EC 4.2.1.84). Catalysed by nitrile hydratase subunit alpha: nthA.
Bromoxynil <=> 3,5-Dibromo-4-hydroxybenzamide. Bromoxynil + H2O <=> 3,5-Dibromo-4-hydroxybenzamide (R07780, EC 4.2.1.84). Catalysed by nitrile hydratase subunit alpha: nthA.
Benzonitrile <=> Benzamide. Benzonitrile + H2O <=> Benzamide (R05596, EC 4.2.1.84). Catalysed by nitrile hydratase subunit alpha: nthA.
